One subsystem of AGORA2 Streptococcus pasteurianus 651 SPAS 0 477 18720, a genome-scale metabolic model of Streptococcus pasteurianus 651 SPAS 0 477 18720, version 2.01: 29 reactions and 30 genes.

reaction | equation | compartment | EC | gene rule | PMID
6-phospho-beta-glucosidase | H2O + Salicin 6-phosphate => 2-(Hydroxymethyl)phenol + D-Glucose 6-phosphate | cytosol | 3.2.1.86 | ADI20_RS09775 or ADI20_RS08785 or ADI20_RS09430 or ADI20_RS09840 or ADI20_RS02725 or ADI20_RS08710 or ADI20_RS09755 or ADI20_RS07570 or ADI20_RS02830 | -
alpha-D-Glucose 6-phosphate ketol-isomerase | D-Glucose 6-phosphate <=> beta-D-glucose 6-phosphate | cytosol | 5.3.1.9 | ADI20_RS06640 | -
beta-D-Glucose 6-phosphate ketol-isomerase | beta-D-glucose 6-phosphate <=> D-Fructose 6-phosphate | cytosol | 5.3.1.9 | ADI20_RS06640 | -
Phosphofructokinase | ATP + D-Fructose 6-phosphate => ADP + D-Fructose 1,6-bisphosphate + H+ | cytosol | 2.7.1.11 | ADI20_RS02675 | -
Fructose-Bisphosphate Aldolase | D-Fructose 1,6-bisphosphate <=> Dihydroxyacetone phosphate + Glyceraldehyde 3-phosphate | cytosol | 4.1.2.13 | ADI20_RS06485 | -
Triose-Phosphate Isomerase | Dihydroxyacetone phosphate <=> Glyceraldehyde 3-phosphate | cytosol | 5.3.1.1 | ADI20_RS03725 | -
glyceraldehyde-3-phosphate dehydrogenase (NADP+) irreversible | Glyceraldehyde 3-phosphate + H2O + NADP+ => 3-Phospho-D-glycerate + 2 H+ + NADPH | cytosol | - | ADI20_RS07055 | -
Phosphoglycerate Kinase | 3-Phospho-D-glycerate + ATP <=> 3-Phospho-D-glyceroyl phosphate + ADP | cytosol | 2.7.2.3 | ADI20_RS02265 | -
Glyceraldehyde-3-Phosphate Dehydrogenase | Glyceraldehyde 3-phosphate + NAD+ + phosphate <=> 3-Phospho-D-glyceroyl phosphate + H+ + NADH | cytosol | 1.2.1.12, 1.2.1.59 | ADI20_RS02260 | -
Phosphoglycerate Mutase | D-Glycerate 2-phosphate <=> 3-Phospho-D-glycerate | cytosol | 5.4.2.1, 5.4.2.11, 5.4.2.12 | ADI20_RS04580 | -
Glucose-6-Phosphate Isomerase | D-Glucose 6-phosphate <=> D-Fructose 6-phosphate | cytosol | 5.3.1.9 | ADI20_RS06640 | -
phosphoglucomutase | beta D-Glucose 1-phosphate <=> beta-D-glucose 6-phosphate | cytosol | 5.4.2.2 | ADI20_RS03770 | -
Phosphoglucomutase | D-Glucose 1-phosphate <=> D-Glucose 6-phosphate | cytosol | 5.4.2.2, 5.4.2.5, 5.4.2.8 | ADI20_RS03325 | -
Salicin 6 phosphate glucohydrolase | H2O + Salicin 6-phosphate => 2-(Hydroxymethyl)phenol + beta-D-glucose 6-phosphate | cytosol | 3.2.1.86 | ADI20_RS09755 or ADI20_RS02725 or ADI20_RS08710 or ADI20_RS09840 or ADI20_RS09430 or ADI20_RS08785 or ADI20_RS09775 or ADI20_RS02830 or ADI20_RS07570 | -
Arbutin 6-phosphate glucohydrolase | Arbutin 6-phosphate + H2O => D-Glucose 6-phosphate + Hydroquinone | cytosol | 3.2.1.86 | ADI20_RS07570 or ADI20_RS02830 or ADI20_RS09430 or ADI20_RS09840 or ADI20_RS08785 or ADI20_RS09775 or ADI20_RS09755 or ADI20_RS02725 or ADI20_RS08710 | -
Arbutin 6-phosphate glucohydrolase | Arbutin 6-phosphate + H2O => beta-D-glucose 6-phosphate + Hydroquinone | cytosol | 3.2.1.86 | ADI20_RS09755 or ADI20_RS08710 or ADI20_RS02725 or ADI20_RS09840 or ADI20_RS09430 or ADI20_RS09775 or ADI20_RS08785 or ADI20_RS02830 or ADI20_RS07570 | -
Acetyl Coenzyme A Synthetase | Acetate + ATP + CoA => Acetyl-CoA + AMP + Diphosphate | cytosol | 6.2.1.1 | - | -
pyruvate dehydrogenase (dihydrolipoamide) reversible | S-Acetyldihydrolipoamide + CoA <=> Acetyl-CoA + dihydrolipoamide | cytosol | 2.3.1.12 | ADI20_RS05890 | -
pyruvate dehydrogenase (dihydrolipoamide dehydrogenase) | dihydrolipoamide + NAD+ => H+ + lipoamide + NADH | cytosol | 1.8.1.4 | ADI20_RS05895 | -
alcohol dehydrogenase (ethanol) | Ethanol + NAD+ <=> Acetaldehyde + H+ + NADH | cytosol | 1.1.1.1, 1.1.1.71 | ADI20_RS05180 | -
6-phospho-beta-glucosidase | 6-Phospho-beta-D-glucosyl-(1,4)-D-glucose + H2O => D-Glucose 6-phosphate + D-glucose | cytosol | 3.2.1.86 | ADI20_RS09775 or ADI20_RS08785 or ADI20_RS09430 or ADI20_RS09840 or ADI20_RS08710 or ADI20_RS02725 or ADI20_RS09755 or ADI20_RS07570 or ADI20_RS02830 | -
aldose 1-epimerase (glucose), reversible | beta D-glucose <=> D-glucose | cytosol | 5.1.3.3 | ADI20_RS01215 | -
Hexokinase (D-Glucose:ATP) | ATP + D-glucose => ADP + D-Glucose 6-phosphate + H+ | cytosol | 2.7.1.1, 2.7.1.2 | ADI20_RS04985 | -
Enolase | D-Glycerate 2-phosphate <=> H2O + Phosphoenolpyruvate | cytosol | 4.2.1.11 | ADI20_RS03970 | -
Pyruvate Kinase | ADP + H+ + Phosphoenolpyruvate => ATP + Pyruvate | cytosol | 2.7.1.40 | ADI20_RS02680 | -
L-Lactate Dehydrogenase | L-lactate + NAD+ <=> H+ + NADH + Pyruvate | cytosol | 1.1.1.27 | ADI20_RS09055 or ADI20_RS03450 | -
fructose-1-phosphate kinase | ATP + D-Fructose 1-phosphate => ADP + D-Fructose 1,6-bisphosphate + H+ | cytosol | 2.7.1.56 | ADI20_RS10275 and ADI20_RS01510 | -
ATPD-glucose 6-phosphotransferase | ATP + beta D-glucose => ADP + beta-D-glucose 6-phosphate + H+ | cytosol | 2.7.1.1 | ADI20_RS04985 | -
Phosphofructokinase | ATP + D-Tagatose 6-phosphate => ADP + H+ + D-Tagatose 1,6-biphosphate | cytosol | 2.7.1.11 | (ADI20_RS10275 and ADI20_RS01510) or ADI20_RS02675 | -

Genes: ADI20_RS09775, ADI20_RS08785, ADI20_RS09430, ADI20_RS09840, ADI20_RS02725, ADI20_RS08710, ADI20_RS09755, ADI20_RS07570, ADI20_RS02830, ADI20_RS05180, ADI20_RS07055, ADI20_RS03970, ADI20_RS06485, ADI20_RS10275, ADI20_RS01510, ADI20_RS06640, ADI20_RS01215, ADI20_RS02260, ADI20_RS04985, ADI20_RS09055, ADI20_RS03450, ADI20_RS05890, ADI20_RS05895, ADI20_RS02675, ADI20_RS02265, ADI20_RS04580, ADI20_RS03325, ADI20_RS03770, ADI20_RS02680, ADI20_RS03725

Subsystem: Glycolysis/gluconeogenesis